One subsystem of 2702.104 (emmamglass/bacterialvaginosis_interactions), a genome-scale metabolic model of Gardnerella vaginalis: 13 reactions and 19 genes.
The model file names no subsystems; reactions are grouped by the subsystem or pathway that their identifiers have in BiGG, VMH, KEGG or MetaCyc, so a group may be only a fragment of its pathway.
The model names genes by KEGG entries, such as aarg:Aargi30884_05980. These are probably homologs, not this organism's own genes.

1. beta-D-Glucose 1-phosphate 1,6-phosphomutase, EC 5.4.2.6
   beta-D-Glucose 1-phosphate <-> beta-D-Glucose 6-phosphate  (cytosol)
   Genes: aarg:Aargi30884_05980 or gvh:HMPREF9231_0274 or mbu:Mbur_1556

2. R06088, EC 3.2.1.20, 3.2.1.26, 3.2.1.48
   H2O + Sucrose <-> FRUCTOSE + ALPHA-D-GLUCOSE  (cytosol)
   Genes: ane:AN27039_2097 or riv:Riv7116_2068 or bfr:BF1397

3. maltose glucohydrolase, EC 3.2.1.20
   Maltose + H2O <-> 2 ALPHA-D-GLUCOSE  (cytosol)
   Genes: ane:AN27039_2097 or riv:Riv7116_2068 or bfr:BF1397

4. Maltose:phosphate 1-beta-D-glucosyltransferase, EC 2.4.1.8
   beta-D-Glucose 1-phosphate + ALPHA-D-GLUCOSE -> Phosphate + Maltose  (cytosol)
   Genes: cale:FDN13_04460 or pri:PRIO_4729

5. Maltose alpha-D-glucosylmutase, EC 5.4.99.16
   Maltose <-> TRHL  (cytosol)
   Genes: gvh:HMPREF9231_1307

6. Isomaltose 6-alpha-D-glucanohydrolase, EC 3.2.1.10
   Brachiose + H2O <-> beta-D-Glucose + ALPHA-D-GLUCOSE  (cytosol)
   Genes: gvh:HMPREF9231_0082

7. Cellobiose Glucohydrolase, EC 3.2.1.21
   CELB + H2O <-> 2 beta-D-Glucose  (cytosol)
   Genes: now:GBF35_11770 or noa:BKM31_32915

8. 1,4-beta-D-Glucan glucohydrolase, EC 3.2.1.74
   Cellopentaose + H2O <-> Cellotetraose + ALPHA-D-GLUCOSE  (cytosol)

9. 1,4-beta-D-Glucan glucohydrolase, EC 3.2.1.74
   Cellohexaose + H2O <-> Cellopentaose + ALPHA-D-GLUCOSE  (cytosol)

10. 1,4-beta-D-Glucan glucohydrolase, EC 3.2.1.74
   H2O + Celloheptaose <-> Cellohexaose + ALPHA-D-GLUCOSE  (cytosol)

11. Hexokinase, EC 2.7.1.1, 2.7.1.4
   ATP + FRUCTOSE <-> ADP + H+ + 6-O-phosphonato-beta-D-fructofuranose  (cytosol)
   Genes: gvh:HMPREF9231_0350

12. 1,4-alpha-D-Glucan:orthophosphate alpha-D-glucosyltransferase, EC 2.4.1.1
   Glucose-1-phosphate + Amylose <-> Starch + Phosphate  (cytosol)
   Genes: gvg:HMPREF0421_20237 or gvh:HMPREF9231_1311 or gvh:HMPREF9231_0237 or gvh:HMPREF9231_0024 or gvh:HMPREF9231_0306 or ppac:PAP_09225

13. D-Glucoside glucohydrolase, EC 3.2.1.21
   D-Glucoside + H2O <-> ROH + D-Glucose  (cytosol)
   Genes: now:GBF35_11770 or noa:BKM31_32915

Genes: aarg:Aargi30884_05980, gvh:HMPREF9231_0274, mbu:Mbur_1556, ane:AN27039_2097, riv:Riv7116_2068, bfr:BF1397, gvg:HMPREF0421_20237, gvh:HMPREF9231_1311, gvh:HMPREF9231_0237, gvh:HMPREF9231_0024, gvh:HMPREF9231_0306, ppac:PAP_09225, now:GBF35_11770, noa:BKM31_32915, cale:FDN13_04460, pri:PRIO_4729, gvh:HMPREF9231_1307, gvh:HMPREF9231_0350, gvh:HMPREF9231_0082

Subsystem: Starch and sucrose metabolism